bin2.mdl (vicru93/Community-scale-metabolic-modelling-in-AD): D-Arginine and D-ornithine metabolism
Organism: an organism or community that the file does not name
3 reactions.
The model file names no subsystems; reactions are grouped by the subsystem or pathway that their identifiers have in BiGG, VMH, KEGG or MetaCyc, so a group may be only a fragment of its pathway.

1. D-threo-2,4-diaminopentanoate:NAD+ oxidoreductase (deaminating), EC 1.4.1.12
   2-Amino-4-oxopentanoate + NADH + NH3 + H+ → H2O + NAD + 2,4-Diaminopentanoate  (cytosol)
   Rhea 24199; KEGG R04200; MetaNetX MNXR108729, MNXR142021

2. D-Ornithine 4,5-aminomutase, EC 5.4.3.5
   2,4-Diaminopentanoate → D-Ornithine  (cytosol)
   Rhea 14896; KEGG R02461; MetaNetX MNXR141937, MNXR107523

3. ornithine racemase, EC 5.1.1.9, 5.1.1.12, 5.1.1.10
   D-Ornithine → Ornithine  (cytosol)
   Rhea 11587; KEGG R00672; MetaNetX MNXR106636